Starch and sucrose metabolism in Pseudomonas aeruginosa PGPR2
Subsystem of AGORA2 Pseudomonas aeruginosa PGPR2, a genome-scale metabolic model of Pseudomonas aeruginosa PGPR2, version 2.01. It holds 8 reactions and 5 genes.
Reactions are grouped by the subsystem they have in other AGORA2 strains.

1. glycogen synthase (ADPGlc), EC 2.4.1.21
   ADP alpha-D-glucoside(2-) => ADP + Glycogen + H+  (cytoplasm)
   Genes: PGPR2_17105

2. glycogen phosphorylase
   Glycogen + phosphate => D-Glucose 1-phosphate  (cytoplasm)
   Genes: PGPR2_17210

3. maltose trehalose isomerase, EC 5.4.99.16
   Trehalose <=> Maltose  (cytoplasm)
   Genes: PGPR2_17170

4. Amylomaltase (maltotriose), EC 2.4.1.25
   Maltose + maltotriose => D-glucose + Maltotetraose  (cytoplasm)
   Genes: PGPR2_17115

5. Amylomaltase (maltotetraose), EC 2.4.1.25
   Maltose + Maltotetraose => D-glucose + maltopentaose  (cytoplasm)
   Genes: PGPR2_17115

6. Amylomaltase (maltopentaose), EC 2.4.1.25
   Maltose + maltopentaose => D-glucose + Maltohexaose  (cytoplasm)
   Genes: PGPR2_17115

7. Amylomaltase (maltohexaose), EC 2.4.1.25
   Maltose + Maltohexaose => D-glucose + maltoheptaose  (cytoplasm)
   Genes: PGPR2_17115

8. Alpha, Alpha-Trehalase, EC 3.2.1.28
   H2O + Trehalose => 2 D-glucose  (cytoplasm)
   Genes: PGPR2_15490